One subsystem of AGORA2 Bifidobacterium longum longum BBMN68, a genome-scale metabolic model of Bifidobacterium longum longum BBMN68, version 2.01: 15 reactions and 14 genes.

reaction | equation | compartment | EC | gene rule | PMID
L-2-amino-3-oxobutanoate decarboxylation (spontaneous) | L-2-amino-3-oxobutanoic acid + H+ => ammonioacetone + CO2 | cytosol | 1.1.1.381 | - | -
aspartate kinase, irreversible | L-aspartate + ATP => 4-Phospho-L-aspartate + ADP | cytosol | - | 890402.3.1263.peg or 890402.3.1264.peg | -
aspartate-semialdehyde dehydrogenase | L-Aspartate 4-semialdehyde + NADP+ + phosphate <=> 4-Phospho-L-aspartate + H+ + NADPH | cytosol | 1.2.1.11 | 890402.3.1262_2.peg | -
glycine cleavage complex | S-Aminomethyldihydrolipoylprotein + 5,6,7,8-Tetrahydrofolate => Dihydrolipolprotein + 5,10-Methylenetetrahydrofolate + Ammonium | cytosol | 2.1.2.10 | 890402.8.peg.1022 | -
glycine-cleavage complex | Dihydrolipolprotein + NAD+ => H+ + Lipoylprotein + NADH | cytosol | 1.8.1.4 | 890402.8.peg.853 or (890402.8.peg.1022) or (890402.8.peg.1022) | -
Glycine Hydroxymethyltransferase, Reversible | L-serine + 5,6,7,8-Tetrahydrofolate <=> Glycine + H2O + 5,10-Methylenetetrahydrofolate | cytosol | 2.1.2.1 | 890402.3.801.peg | -
homoserine dehydrogenase (NADH) | L-homoserine + NAD+ <=> L-Aspartate 4-semialdehyde + H+ + NADH | cytosol | 1.1.1.3 | 890402.3.1587.peg | -
homoserine dehydrogenase (NADPH) | L-homoserine + NADP+ <=> L-Aspartate 4-semialdehyde + H+ + NADPH | cytosol | 1.1.1.3 | 890402.3.1587.peg | -
homoserine kinase | ATP + L-homoserine => ADP + H+ + O-phosphonato-L-homoserine(2-) | cytosol | 2.7.1.39 | 890402.3.1588_6.peg | -
Threonine Synthase | H2O + O-phosphonato-L-homoserine(2-) => phosphate + L-threonine | cytosol | 4.2.3.1 | 890402.3.802.peg | -
Threonine aldolase | L-threonine => Acetaldehyde + Glycine | cytosol | - | 890402.3.877.peg | -
L-Threonine Deaminase | L-threonine => 2-Oxobutanoate + Ammonium | cytosol | 4.3.1.19 | 890402.3.1481_2.peg | -
3-Phospho-D-glycerateNAD+ 2-oxidoreductase | 3-Phospho-D-glycerate + NAD+ <=> 3-phosphonatooxypyruvate(3-) + H+ + NADH | cytosol | 1.1.1.95 | 890402.3.209.peg | -
Phosphoserine Transaminase | 3-phosphonatooxypyruvate(3-) + L-glutamate => 2-Oxoglutarate + O-Phospho-L-serine | cytosol | 2.6.1.52 | 890402.3.1750_2.peg | -
Phosphoserine Phosphatase (L-Serine) | H2O + O-Phospho-L-serine => phosphate + L-serine | cytosol | 3.1.3.3 | 890402.3.20_4.peg | -

Genes: 890402.3.1262_2.peg, 890402.3.1263.peg, 890402.3.1264.peg, 890402.8.peg.1022, 890402.8.peg.853, 890402.3.801.peg, 890402.3.1587.peg, 890402.3.1588_6.peg, 890402.3.209.peg, 890402.3.1750_2.peg, 890402.3.20_4.peg, 890402.3.877.peg, 890402.3.1481_2.peg, 890402.3.802.peg

Subsystem: Glycine, serine, alanine, and threonine metabolism